AGORA2 Escherichia coli 99 0678: Vitamin B12 metabolism
Organism: Escherichia coli 99 0678
21 reactions and 16 genes.

1. adenosylcobinamide amidohydrolase (ADCOBASr), EC 3.5.1.90
   adenosyl-cobyric acid + 1-Aminopropan-2-ol <-> Adenosyl cobinamide + H2O  (cytosol)
   Genes: WP_001322278.1
   MetaNetX MNXR81558

2. Adenosyl cobinamide kinase (ADOCBIK), EC 2.7.1.156
   Adenosyl cobinamide + ATP -> Adenosyl cobinamide phosphate + ADP + H+  (cytosol)
   Genes: BD10_RS11360 or (BD10_RS21995 or WP_000951872.1)
   MetaNetX MNXR81559

3. Adenosyl cobinamide phosphate guanyltransferase (ACBIPGT), EC 2.7.1.156
   Adenosyl cobinamide phosphate + GTP + H+ -> Adenosine-GDP-cobinamide + Diphosphate  (cytosol)
   Genes: 1005422.3.2748_35.peg
   MetaNetX MNXR356

4. Adenosylcobalamin 5-phosphate synthase (ADOCBLS), EC 3.1.3.73
   Adenosine-GDP-cobinamide + N1-(alpha-D-ribosyl)-5,6-dimethylbenzimidazole -> Adenosylcobalamin + GMP + H+  (cytosol)
   Genes: 1005422.3.2747_37.peg
   MetaNetX MNXR81563

5. cob(I)alamin adenosyltransferase (CBLAT), EC 2.5.1.17
   ATP + Cob(I)alamin + H+ <-> Adenosylcobalamin + triphosphate(5-)  (cytosol)
   MetaNetX MNXR81874

6. Cobinamide adenyltransferase (CBIAT), EC 2.5.1.17
   ATP + Cobinamide + H+ <-> Adenosyl cobinamide + triphosphate(5-)  (cytosol)
   Genes: BD10_RS14800 or BD10_RS18710
   MetaNetX MNXR81868

7. Adenosyl cobinamide kinase (GTP) (ADOCBIK2), EC 2.7.1.156
   Adenosyl cobinamide + GTP -> Adenosyl cobinamide phosphate + GDP + H+  (cytosol)
   Genes: BD10_RS11360 or (WP_000951872.1 or BD10_RS21995)
   MetaNetX MNXR85460

8. adenosylcobinamide-phosphate synthase (ADCPS1), EC 6.3.1.10
   adenosyl-cobyric acid + 1-Aminopropan-2-ol + ATP -> Adenosyl cobinamide + ADP + H+ + phosphate  (cytosol)
   Genes: 1005422.3.1712.peg
   MetaNetX MNXR81553

9. adenosylcobinamide-phosphate synthase (ADCPS2), EC 6.3.1.10
   adenosyl-cobyric acid + D-1-Aminopropan-2-ol O-phosphate + ATP -> Adenosyl cobinamide phosphate + ADP + H+ + phosphate  (cytosol)
   Genes: 1005422.3.1712.peg
   MetaNetX MNXR469

10. precorrin-4 C11-methyltransferase (CPC4MT), EC 2.1.1.133
   S-Adenosyl-L-methionine + cobalt-precorrin 4 -> S-Adenosyl-L-homocysteine + cobalt-precorrin 5 + H+  (cytosol)
   MetaNetX MNXR68568

11. S adenosyl L methionine precorrin 1 C methyltransferase (P1CM)
   S-Adenosyl-L-methionine + Precorrin 1 <-> S-Adenosyl-L-homocysteine + dihydrosirohydrochlorin  (cytosol)
   Genes: BD10_RS04360
   MetaNetX MNXR6043

12. S adenosyl L methionine uroporphyrinogen III C methyltransferase (UPP3MT3)
   S-Adenosyl-L-methionine + Uroporphyrinogen III <-> S-Adenosyl-L-homocysteine + H+ + Precorrin 1  (cytosol)
   Genes: BD10_RS04360
   MetaNetX MNXR5475

13. sirohydrochlorin dehydrogenase (NAD) (SHCHD2), EC 1.3.1.76, 2.1.1.107
   dihydrosirohydrochlorin + NAD+ -> H+ + NADH + sirohydrochlorin  (cytosol)
   Genes: 1005422.3.4282_1.peg or 1005422.3.4282_1.peg
   MetaNetX MNXR69898

14. sirohydrochlorin ferrochelatase (SHCHF), EC 2.1.1.107, 1.3.1.76, 4.99.1.4
   Fe2+ + sirohydrochlorin -> 3 H+ + Siroheme  (cytosol)
   Genes: BD10_RS04360
   MetaNetX MNXR69900

15. precorrin-5 C1-methyltransferase (CPC5MT), EC 2.1.1.-
   S-Adenosyl-L-methionine + cobalt-precorrin 5 + H2O -> Acetaldehyde + S-Adenosyl-L-homocysteine + cobalt-precorrin 6 + H+  (cytosol)
   MetaNetX MNXR68569

16. Oxygen Independent coproporphyrinogen-III oxidase (CPPPGO2), EC 1.3.99.22
   2 S-Adenosyl-L-methionine + Coproporphyrinogen III -> 2 CO2 + 2 5-Deoxyadenosine + 2 L-methionine + Protoporphyrinogen IX  (cytosol)
   Genes: BD10_RS02030
   MetaNetX MNXR1273

17. protoporphyrinogen oxidase (anaerobic) (PPPGO3), EC 1.3.3.4
   3 Fumarate + Protoporphyrinogen IX -> Protoporphyrin + 3 Succinate  (cytosol)
   Genes: BD10_RS02090
   MetaNetX MNXR69778

18. cob(II)yrinic acid a,c-diamide reductase (CYRDAR), EC 1.16.8.1
   2 Cob(II)yrinate a,c diamide + NADH -> 2 Cob(I)yrinate a,c diamide + H+ + NAD+  (cytosol)
   MetaNetX MNXR71302

19. cob(I)yrinic acid a,c-diamide adenosyltransferase (CYRDAAT), EC 2.5.1.17
   ATP + Cob(I)yrinate a,c diamide + H+ -> Adenosyl cobyrinate diamide + triphosphate(5-)  (cytosol)
   Genes: 1005422.3.1120_31.peg or 1005422.3.1996_31.peg
   MetaNetX MNXR82082

20. L threonine kinase (LTHRK), EC 2.7.1.177
   ATP + L-threonine -> ADP + H+ + L-Threonine O-3-phosphate  (cytosol)
   MetaNetX MNXR27465

21. alpha-ribazole 5-phosphate phosphatase (RZ5PP), EC 3.1.3.-
   N1-(5-Phospho-alpha-D-ribosyl)-5,6-dimethylbenzimidazole + H2O -> phosphate + N1-(alpha-D-ribosyl)-5,6-dimethylbenzimidazole  (cytosol)
   Genes: BD10_RS19100
   MetaNetX MNXR4671